Pyrimidine metabolism in Methylomonas koyamae
Subsystem of mko_bigg_model (xinlia/BuildGEM), a genome-scale metabolic model of Methylomonas koyamae. It holds 3 reactions.
The model file names no subsystems; reactions are grouped by the subsystem or pathway that their identifiers have in BiGG, VMH, KEGG or MetaCyc, so a group may be only a fragment of its pathway.

1. DCTP deaminase, EC 3.5.4.13
   CTP C9H12N3O14P3 + H2O + H+ => Ammonium + UTP C9H11N2O15P3  (cytosol)
   Rhea 30335, 30336; KEGG R00568; MetaNetX MNXR97202

2. Nucleoside-triphosphatase (UTP), EC 3.1.3.2, 3.6.1.15, 3.6.1.39, 3.6.1.5
   H2O + UTP C9H11N2O15P3 => H+ + Phosphate + UDP C9H11N2O12P2  (cytosol)
   KEGG R00159; MetaNetX MNXR101933

3. Pyrimidine-nucleoside phosphorylase (cytosine), EC 2.4.2.2
   Cytosine + Alpha-D-Ribose 1-phosphate => Cytidine + Phosphate  (cytosol)
   KEGG R02296; MetaNetX MNXR103376